Metabolic pathways - Myroides sp. ZB35 (part 1 of 6)
KEGG pathway myz01100
Organism: Myroides sp. ZB35 (Prokaryotes > Bacteria > Bacteroidota > Myroides)
Projected from a reference pathway through KEGG orthologs, so not all of it need apply to this organism.
Only part of this genome's gene assignments is listed here.
Class: Pathway map

Fatty acid biosynthesis, elongation (module M00083, complete in this genome):
1. Acetyl-[acyl-carrier protein] + Malonyl-[acyl-carrier protein] <=> Acetoacetyl-[acp]. Acetyl-[acyl-carrier protein] + Malonyl-[acyl-carrier protein] <=> Acetoacetyl-[acp] + CO2 + Acyl-carrier protein (R04355, EC 2.3.1.179, 2.3.1.41). Catalysed by 3-oxoacyl-[acyl-carrier-protein] synthase I: BK054_05435; 3-oxoacyl-[acyl-carrier-protein] synthase II: BK054_04495, BK054_05355, BK054_05360.
2. Acetoacetyl-[acp] <=> (3R)-3-Hydroxybutanoyl-[acyl-carrier protein]. (3R)-3-Hydroxybutanoyl-[acyl-carrier protein] + NADP+ <=> Acetoacetyl-[acp] + NADPH + H+ (R04533, EC 1.1.1.100). Catalysed by 3-oxoacyl-[acyl-carrier protein] reductase: BK054_05440, BK054_15185.
3. (3R)-3-Hydroxybutanoyl-[acyl-carrier protein] <=> But-2-enoyl-[acyl-carrier protein]. (3R)-3-Hydroxybutanoyl-[acyl-carrier protein] <=> But-2-enoyl-[acyl-carrier protein] + H2O (R04428, EC 4.2.1.59). Catalysed by 3-hydroxyacyl-[acyl-carrier-protein] dehydratase: BK054_05325; UDP-3-O-[3-hydroxymyristoyl] N-acetylglucosamine deacetylase / 3-hydroxyacyl-[acyl-carrier-protein] dehydratase: BK054_13580.
4. But-2-enoyl-[acyl-carrier protein] <=> Butyryl-[acp]. Butyryl-[acp] + NAD+ <=> But-2-enoyl-[acyl-carrier protein] + NADH + H+ (R04429, EC 1.3.1.9). Catalysed by enoyl-[acyl-carrier protein] reductase / trans-2-enoyl-CoA reductase (NAD+): BK054_00650; enoyl-[acyl-carrier protein] reductase II: BK054_14875.
5. Butyryl-[acp] + Malonyl-[acyl-carrier protein] <=> 3-Oxohexanoyl-[acp]. Butyryl-[acp] + Malonyl-[acyl-carrier protein] <=> 3-Oxohexanoyl-[acp] + CO2 + Acyl-carrier protein (R04952, EC 2.3.1.179, 2.3.1.41). Catalysed by 3-oxoacyl-[acyl-carrier-protein] synthase I: BK054_05435; 3-oxoacyl-[acyl-carrier-protein] synthase II: BK054_04495, BK054_05355, BK054_05360.
6. 3-Oxohexanoyl-[acp] <=> (3R)-3-Hydroxyhexanoyl-[acyl-carrier protein]. (3R)-3-Hydroxyhexanoyl-[acyl-carrier protein] + NADP+ <=> 3-Oxohexanoyl-[acp] + NADPH + H+ (R04953, EC 1.1.1.100). Catalysed by 3-oxoacyl-[acyl-carrier protein] reductase: BK054_05440, BK054_15185.
7. (3R)-3-Hydroxyhexanoyl-[acyl-carrier protein] <=> trans-Hex-2-enoyl-[acp]. (3R)-3-Hydroxyhexanoyl-[acyl-carrier protein] <=> trans-Hex-2-enoyl-[acp] + H2O (R04954, EC 4.2.1.59). Catalysed by 3-hydroxyacyl-[acyl-carrier-protein] dehydratase: BK054_05325; UDP-3-O-[3-hydroxymyristoyl] N-acetylglucosamine deacetylase / 3-hydroxyacyl-[acyl-carrier-protein] dehydratase: BK054_13580.
8. trans-Hex-2-enoyl-[acp] <=> Hexanoyl-[acp]. Hexanoyl-[acp] + NAD+ <=> trans-Hex-2-enoyl-[acp] + NADH + H+ (R04955, EC 1.3.1.9). Catalysed by enoyl-[acyl-carrier protein] reductase / trans-2-enoyl-CoA reductase (NAD+): BK054_00650; enoyl-[acyl-carrier protein] reductase II: BK054_14875.
9. Hexanoyl-[acp] + Malonyl-[acyl-carrier protein] <=> 3-Oxooctanoyl-[acp]. Hexanoyl-[acp] + Malonyl-[acyl-carrier protein] <=> 3-Oxooctanoyl-[acp] + CO2 + Acyl-carrier protein (R04957, EC 2.3.1.179, 2.3.1.41). Catalysed by 3-oxoacyl-[acyl-carrier-protein] synthase I: BK054_05435; 3-oxoacyl-[acyl-carrier-protein] synthase II: BK054_04495, BK054_05355, BK054_05360.
10. 3-Oxooctanoyl-[acp] <=> (3R)-3-Hydroxyoctanoyl-[acyl-carrier protein]. (3R)-3-Hydroxyoctanoyl-[acyl-carrier protein] + NADP+ <=> 3-Oxooctanoyl-[acp] + NADPH + H+ (R04536, EC 1.1.1.100). Catalysed by 3-oxoacyl-[acyl-carrier protein] reductase: BK054_05440, BK054_15185.
11. (3R)-3-Hydroxyoctanoyl-[acyl-carrier protein] <=> trans-Oct-2-enoyl-[acp]. (3R)-3-Hydroxyoctanoyl-[acyl-carrier protein] <=> trans-Oct-2-enoyl-[acp] + H2O (R04537, EC 4.2.1.59). Catalysed by 3-hydroxyacyl-[acyl-carrier-protein] dehydratase: BK054_05325; UDP-3-O-[3-hydroxymyristoyl] N-acetylglucosamine deacetylase / 3-hydroxyacyl-[acyl-carrier-protein] dehydratase: BK054_13580.
12. trans-Oct-2-enoyl-[acp] <=> Octanoyl-[acp]. Octanoyl-[acp] + NAD+ <=> trans-Oct-2-enoyl-[acp] + NADH + H+ (R04958, EC 1.3.1.9). Catalysed by enoyl-[acyl-carrier protein] reductase / trans-2-enoyl-CoA reductase (NAD+): BK054_00650; enoyl-[acyl-carrier protein] reductase II: BK054_14875.
13. Octanoyl-[acp] + Malonyl-[acyl-carrier protein] <=> 3-Oxodecanoyl-[acp]. Octanoyl-[acp] + Malonyl-[acyl-carrier protein] <=> 3-Oxodecanoyl-[acp] + CO2 + Acyl-carrier protein (R04960, EC 2.3.1.179, 2.3.1.41). Catalysed by 3-oxoacyl-[acyl-carrier-protein] synthase I: BK054_05435; 3-oxoacyl-[acyl-carrier-protein] synthase II: BK054_04495, BK054_05355, BK054_05360.
14. 3-Oxodecanoyl-[acp] <=> (3R)-3-Hydroxydecanoyl-[acyl-carrier protein]. (3R)-3-Hydroxydecanoyl-[acyl-carrier protein] + NADP+ <=> 3-Oxodecanoyl-[acp] + NADPH (R04534, EC 1.1.1.100). Catalysed by 3-oxoacyl-[acyl-carrier protein] reductase: BK054_05440, BK054_15185.
15. (3R)-3-Hydroxydecanoyl-[acyl-carrier protein] <=> trans-Dec-2-enoyl-[acp]. (3R)-3-Hydroxydecanoyl-[acyl-carrier protein] <=> trans-Dec-2-enoyl-[acp] + H2O (R04535, EC 4.2.1.59). Catalysed by 3-hydroxyacyl-[acyl-carrier-protein] dehydratase: BK054_05325; UDP-3-O-[3-hydroxymyristoyl] N-acetylglucosamine deacetylase / 3-hydroxyacyl-[acyl-carrier-protein] dehydratase: BK054_13580.
16. trans-Dec-2-enoyl-[acp] <=> Decanoyl-[acp]. Decanoyl-[acp] + NAD+ <=> trans-Dec-2-enoyl-[acp] + NADH + H+ (R04961, EC 1.3.1.9). Catalysed by enoyl-[acyl-carrier protein] reductase / trans-2-enoyl-CoA reductase (NAD+): BK054_00650; enoyl-[acyl-carrier protein] reductase II: BK054_14875.
17. Decanoyl-[acp] + Malonyl-[acyl-carrier protein] <=> 3-Oxododecanoyl-[acp]. Decanoyl-[acp] + Malonyl-[acyl-carrier protein] <=> 3-Oxododecanoyl-[acp] + CO2 + Acyl-carrier protein (R04963, EC 2.3.1.179, 2.3.1.41). Catalysed by 3-oxoacyl-[acyl-carrier-protein] synthase I: BK054_05435; 3-oxoacyl-[acyl-carrier-protein] synthase II: BK054_04495, BK054_05355, BK054_05360.
18. 3-Oxododecanoyl-[acp] <=> (3R)-3-Hydroxydodecanoyl-[acyl-carrier protein]. (3R)-3-Hydroxydodecanoyl-[acyl-carrier protein] + NADP+ <=> 3-Oxododecanoyl-[acp] + NADPH + H+ (R04964, EC 1.1.1.100). Catalysed by 3-oxoacyl-[acyl-carrier protein] reductase: BK054_05440, BK054_15185.
19. (3R)-3-Hydroxydodecanoyl-[acyl-carrier protein] <=> trans-Dodec-2-enoyl-[acp]. (3R)-3-Hydroxydodecanoyl-[acyl-carrier protein] <=> trans-Dodec-2-enoyl-[acp] + H2O (R04965, EC 4.2.1.59). Catalysed by 3-hydroxyacyl-[acyl-carrier-protein] dehydratase: BK054_05325; UDP-3-O-[3-hydroxymyristoyl] N-acetylglucosamine deacetylase / 3-hydroxyacyl-[acyl-carrier-protein] dehydratase: BK054_13580.
20. trans-Dodec-2-enoyl-[acp] <=> Dodecanoyl-[acyl-carrier protein]. Dodecanoyl-[acyl-carrier protein] + NAD+ <=> trans-Dodec-2-enoyl-[acp] + NADH + H+ (R04724, EC 1.3.1.9). Catalysed by enoyl-[acyl-carrier protein] reductase / trans-2-enoyl-CoA reductase (NAD+): BK054_00650; enoyl-[acyl-carrier protein] reductase II: BK054_14875.
21. Dodecanoyl-[acyl-carrier protein] + Malonyl-[acyl-carrier protein] <=> 3-Oxotetradecanoyl-[acp]. Dodecanoyl-[acyl-carrier protein] + Malonyl-[acyl-carrier protein] <=> 3-Oxotetradecanoyl-[acp] + CO2 + Acyl-carrier protein (R04726, EC 2.3.1.179, 2.3.1.41). Catalysed by 3-oxoacyl-[acyl-carrier-protein] synthase I: BK054_05435; 3-oxoacyl-[acyl-carrier-protein] synthase II: BK054_04495, BK054_05355, BK054_05360.
22. 3-Oxotetradecanoyl-[acp] <=> (3R)-3-Hydroxytetradecanoyl-[acyl-carrier protein]. (3R)-3-Hydroxytetradecanoyl-[acyl-carrier protein] + NADP+ <=> 3-Oxotetradecanoyl-[acp] + NADPH + H+ (R04566, EC 1.1.1.100). Catalysed by 3-oxoacyl-[acyl-carrier protein] reductase: BK054_05440, BK054_15185.
23. (3R)-3-Hydroxytetradecanoyl-[acyl-carrier protein] <=> trans-Tetradec-2-enoyl-[acp]. (3R)-3-Hydroxytetradecanoyl-[acyl-carrier protein] <=> trans-Tetradec-2-enoyl-[acp] + H2O (R04568, EC 4.2.1.59). Catalysed by 3-hydroxyacyl-[acyl-carrier-protein] dehydratase: BK054_05325; UDP-3-O-[3-hydroxymyristoyl] N-acetylglucosamine deacetylase / 3-hydroxyacyl-[acyl-carrier-protein] dehydratase: BK054_13580.
24. trans-Tetradec-2-enoyl-[acp] <=> Tetradecanoyl-[acp]. Tetradecanoyl-[acp] + NAD+ <=> trans-Tetradec-2-enoyl-[acp] + NADH + H+ (R04966, EC 1.3.1.9). Catalysed by enoyl-[acyl-carrier protein] reductase / trans-2-enoyl-CoA reductase (NAD+): BK054_00650; enoyl-[acyl-carrier protein] reductase II: BK054_14875.
25. Tetradecanoyl-[acp] + Malonyl-[acyl-carrier protein] <=> 3-Oxohexadecanoyl-[acp]. Tetradecanoyl-[acp] + Malonyl-[acyl-carrier protein] <=> 3-Oxohexadecanoyl-[acp] + CO2 + Acyl-carrier protein (R04968, EC 2.3.1.179, 2.3.1.41). Catalysed by 3-oxoacyl-[acyl-carrier-protein] synthase I: BK054_05435; 3-oxoacyl-[acyl-carrier-protein] synthase II: BK054_04495, BK054_05355, BK054_05360.
26. 3-Oxohexadecanoyl-[acp] <=> (3R)-3-Hydroxypalmitoyl-[acyl-carrier protein]. (3R)-3-Hydroxypalmitoyl-[acyl-carrier protein] + NADP+ <=> 3-Oxohexadecanoyl-[acp] + NADPH + H+ (R04543, EC 1.1.1.100). Catalysed by 3-oxoacyl-[acyl-carrier protein] reductase: BK054_05440, BK054_15185.
27. (3R)-3-Hydroxypalmitoyl-[acyl-carrier protein] <=> trans-Hexadec-2-enoyl-[acp]. (3R)-3-Hydroxypalmitoyl-[acyl-carrier protein] <=> trans-Hexadec-2-enoyl-[acp] + H2O (R04544, EC 4.2.1.59). Catalysed by 3-hydroxyacyl-[acyl-carrier-protein] dehydratase: BK054_05325; UDP-3-O-[3-hydroxymyristoyl] N-acetylglucosamine deacetylase / 3-hydroxyacyl-[acyl-carrier-protein] dehydratase: BK054_13580.
28. trans-Hexadec-2-enoyl-[acp] <=> Hexadecanoyl-[acp]. Hexadecanoyl-[acp] + NAD+ <=> trans-Hexadec-2-enoyl-[acp] + NADH + H+ (R04969, EC 1.3.1.9). Catalysed by enoyl-[acyl-carrier protein] reductase / trans-2-enoyl-CoA reductase (NAD+): BK054_00650; enoyl-[acyl-carrier protein] reductase II: BK054_14875.

Citrate cycle (TCA cycle, Krebs cycle) (module M00009, complete in this genome):
1. Acetyl-CoA + Oxaloacetate <=> Citrate. Citrate + CoA <=> Acetyl-CoA + H2O + Oxaloacetate (R00351, EC 2.3.3.1). Catalysed by citrate synthase: BK054_02385.
2. Citrate <=> Isocitrate. Citrate <=> cis-Aconitate + H2O (R01325, EC 4.2.1.3). Catalysed by aconitate hydratase 2 / 2-methylisocitrate dehydratase: BK054_10715; aconitate hydratase A / 2-methylisocitrate dehydratase: BK054_10725, BK054_13145. Then: Isocitrate <=> cis-Aconitate + H2O (R01900, EC 4.2.1.3). Catalysed by aconitate hydratase 2 / 2-methylisocitrate dehydratase: BK054_10715; aconitate hydratase A / 2-methylisocitrate dehydratase: BK054_10725, BK054_13145. Alternatively: Citrate <=> Isocitrate (R01324, EC 4.2.1.3). Catalysed by aconitate hydratase 2 / 2-methylisocitrate dehydratase: BK054_10715; aconitate hydratase A / 2-methylisocitrate dehydratase: BK054_10725, BK054_13145.
3. Isocitrate <=> 2-Oxoglutarate. Isocitrate + NADP+ <=> Oxalosuccinate + NADPH + H+ (R01899, EC 1.1.1.42). Catalysed by isocitrate dehydrogenase: BK054_01540. Then: Oxalosuccinate <=> 2-Oxoglutarate + CO2 (R00268, EC 1.1.1.42). Catalysed by isocitrate dehydrogenase: BK054_01540. Alternatively: Isocitrate + NADP+ <=> 2-Oxoglutarate + CO2 + NADPH + H+ (R00267, EC 1.1.1.42). Catalysed by isocitrate dehydrogenase: BK054_01540.
4. 2-Oxoglutarate + Enzyme N6-(lipoyl)lysine => [Dihydrolipoyllysine-residue succinyltransferase] S-succinyldihydrolipoyllysine. 2-Oxoglutarate + Thiamin diphosphate <=> 3-Carboxy-1-hydroxypropyl-ThPP + CO2 (R00621, EC 1.2.4.2). Catalysed by 2-oxoglutarate dehydrogenase E1 component: BK054_07770. Then: 3-Carboxy-1-hydroxypropyl-ThPP + Enzyme N6-(lipoyl)lysine <=> [Dihydrolipoyllysine-residue succinyltransferase] S-succinyldihydrolipoyllysine + Thiamin diphosphate (R03316, EC 1.2.4.2). Catalysed by 2-oxoglutarate dehydrogenase E1 component: BK054_07770. Alternatively: 2-Oxoglutarate + Enzyme N6-(lipoyl)lysine <=> [Dihydrolipoyllysine-residue succinyltransferase] S-succinyldihydrolipoyllysine + CO2 (R01700, EC 1.2.4.2). Catalysed by 2-oxoglutarate dehydrogenase E1 component: BK054_07770.
5. [Dihydrolipoyllysine-residue succinyltransferase] S-succinyldihydrolipoyllysine => Succinyl-CoA + Enzyme N6-(dihydrolipoyl)lysine. Succinyl-CoA + Enzyme N6-(dihydrolipoyl)lysine <=> CoA + [Dihydrolipoyllysine-residue succinyltransferase] S-succinyldihydrolipoyllysine (R02570, EC 2.3.1.61). Catalysed by 2-oxoglutarate dehydrogenase E2 component (dihydrolipoamide succinyltransferase): BK054_02175, BK054_07775.
6. Enzyme N6-(dihydrolipoyl)lysine <=> Enzyme N6-(lipoyl)lysine. Enzyme N6-(dihydrolipoyl)lysine + NAD+ <=> Enzyme N6-(lipoyl)lysine + NADH + H+ (R07618, EC 1.8.1.4). Catalysed by dihydrolipoyl dehydrogenase: BK054_09290, BK054_14115.
7. Succinyl-CoA <=> Succinate. ATP + Succinate + CoA <=> ADP + Orthophosphate + Succinyl-CoA (R00405, EC 6.2.1.5). Catalysed by succinyl-CoA synthetase alpha subunit: BK054_13600; succinyl-CoA synthetase beta subunit: BK054_12455. Alternatively: Succinyl-CoA + Acetate <=> Acetyl-CoA + Succinate (R10343, EC 2.8.3.18). Catalysed by succinyl-CoA:acetate CoA-transferase: BK054_13040.
8. Succinate <=> Fumarate. Quinone + Succinate <=> Hydroquinone + Fumarate (R02164, EC 1.3.5.1). Catalysed by succinate dehydrogenase flavoprotein subunit: sdhA (BK054_04435), sdhA (BK054_17440); succinate dehydrogenase iron-sulfur subunit: BK054_04430, BK054_17435; succinate dehydrogenase cytochrome b subunit: BK054_04440.
9. Fumarate <=> (S)-Malate. (S)-Malate <=> Fumarate + H2O (R01082, EC 4.2.1.2). Catalysed by fumarate hydratase, class I: BK054_04200; fumarate hydratase, class II: BK054_00845.
10. (S)-Malate <=> Oxaloacetate. (S)-Malate + NAD+ <=> Oxaloacetate + NADH + H+ (R00342, EC 1.1.1.37). Catalysed by malate dehydrogenase: BK054_11895. Alternatively: (S)-Malate + Quinone <=> Oxaloacetate + Hydroquinone (R00361, EC 1.1.5.4). Catalysed by malate dehydrogenase (quinone): BK054_12825.

Valine/isoleucine biosynthesis, pyruvate => valine / 2-oxobutanoate => isoleucine (module M00019, complete in this genome):
1. Pyruvate <=> (S)-2-Acetolactate. (S)-2-Acetolactate + CO2 <=> 2 Pyruvate (R00226, EC 2.2.1.6). Catalysed by acetolactate synthase I/II/III large subunit: BK054_16990; acetolactate synthase I/III small subunit: BK054_16985.
2. (S)-2-Acetolactate <=> 3-Hydroxy-3-methyl-2-oxobutanoic acid (R05071, EC 1.1.1.86). Catalysed by ketol-acid reductoisomerase: BK054_16980.
3. 3-Hydroxy-3-methyl-2-oxobutanoic acid => (R)-2,3-Dihydroxy-3-methylbutanoate. (R)-2,3-Dihydroxy-3-methylbutanoate + NADP+ <=> 3-Hydroxy-3-methyl-2-oxobutanoic acid + NADPH + H+ (R04440, EC 1.1.1.86). Catalysed by ketol-acid reductoisomerase: BK054_16980.
Alternative to steps 2-3: (S)-2-Acetolactate => (R)-2,3-Dihydroxy-3-methylbutanoate. (R)-2,3-Dihydroxy-3-methylbutanoate + NADP+ <=> (S)-2-Acetolactate + NADPH + H+ (R04439, EC 1.1.1.86). Catalysed by ketol-acid reductoisomerase: BK054_16980.
4. (R)-2,3-Dihydroxy-3-methylbutanoate <=> 3-Methyl-2-oxobutanoic acid. (R)-2,3-Dihydroxy-3-methylbutanoate <=> 3-Methyl-2-oxobutanoic acid + H2O (R04441, EC 4.2.1.9). Catalysed by dihydroxy-acid dehydratase: BK054_16995.
5. 3-Methyl-2-oxobutanoic acid <=> L-Valine. L-Valine + 2-Oxoglutarate <=> 3-Methyl-2-oxobutanoic acid + L-Glutamate (R01214, EC 2.6.1.42). Catalysed by branched-chain amino acid aminotransferase: BK054_09660, BK054_17610.
6. New starting compound: 2-Oxobutanoate <=> (S)-2-Aceto-2-hydroxybutanoate. Pyruvate + 2-Oxobutanoate <=> (S)-2-Aceto-2-hydroxybutanoate + CO2 (R08648, EC 2.2.1.6). Catalysed by acetolactate synthase I/II/III large subunit: BK054_16990; acetolactate synthase I/III small subunit: BK054_16985.
7. (S)-2-Aceto-2-hydroxybutanoate <=> (R)-3-Hydroxy-3-methyl-2-oxopentanoate (R05069, EC 1.1.1.86). Catalysed by ketol-acid reductoisomerase: BK054_16980.
8. (R)-3-Hydroxy-3-methyl-2-oxopentanoate => (R)-2,3-Dihydroxy-3-methylpentanoate. (R)-2,3-Dihydroxy-3-methylpentanoate + NADP+ <=> (R)-3-Hydroxy-3-methyl-2-oxopentanoate + NADPH + H+ (R05068, EC 1.1.1.86). Catalysed by ketol-acid reductoisomerase: BK054_16980.
9. (R)-2,3-Dihydroxy-3-methylpentanoate <=> (S)-3-Methyl-2-oxopentanoic acid. (R)-2,3-Dihydroxy-3-methylpentanoate <=> (S)-3-Methyl-2-oxopentanoic acid + H2O (R05070, EC 4.2.1.9). Catalysed by dihydroxy-acid dehydratase: BK054_16995.
10. (S)-3-Methyl-2-oxopentanoic acid <=> L-Isoleucine. L-Isoleucine + 2-Oxoglutarate <=> (S)-3-Methyl-2-oxopentanoic acid + L-Glutamate (R02199, EC 2.6.1.42). Catalysed by branched-chain amino acid aminotransferase: BK054_09660, BK054_17610.

De novo purine biosynthesis, PRPP + glutamine => IMP (module M00048, complete in this genome):
1. 5-Phospho-alpha-D-ribose 1-diphosphate + L-Glutamine <=> 5-Phosphoribosylamine. 5-Phosphoribosylamine + Diphosphate + L-Glutamate <=> L-Glutamine + 5-Phospho-alpha-D-ribose 1-diphosphate + H2O (R01072, EC 2.4.2.14). Catalysed by amidophosphoribosyltransferase: BK054_04535.
2. 5-Phosphoribosylamine <=> 5'-Phosphoribosylglycinamide. ATP + 5-Phosphoribosylamine + Glycine <=> ADP + Orthophosphate + 5'-Phosphoribosylglycinamide (R04144, EC 6.3.4.13). Catalysed by phosphoribosylamine---glycine ligase: BK054_05080.
3. 5'-Phosphoribosylglycinamide <=> 5'-Phosphoribosyl-N-formylglycinamide. 10-Formyltetrahydrofolate + 5'-Phosphoribosylglycinamide <=> Tetrahydrofolate + 5'-Phosphoribosyl-N-formylglycinamide (R04325, EC 2.1.2.2). Catalysed by phosphoribosylglycinamide formyltransferase 1: BK054_04505.
4. 5'-Phosphoribosyl-N-formylglycinamide <=> 2-(Formamido)-N1-(5'-phosphoribosyl)acetamidine. ATP + 5'-Phosphoribosyl-N-formylglycinamide + L-Glutamine + H2O <=> ADP + Orthophosphate + 2-(Formamido)-N1-(5'-phosphoribosyl)acetamidine + L-Glutamate (R04463, EC 6.3.5.3). Catalysed by phosphoribosylformylglycinamidine synthase: BK054_00480.
5. 2-(Formamido)-N1-(5'-phosphoribosyl)acetamidine <=> Aminoimidazole ribotide. ATP + 2-(Formamido)-N1-(5'-phosphoribosyl)acetamidine <=> ADP + Orthophosphate + Aminoimidazole ribotide (R04208, EC 6.3.3.1). Catalysed by phosphoribosylformylglycinamidine cyclo-ligase: BK054_12815.
6. Aminoimidazole ribotide <=> 5-Carboxyamino-1-(5-phospho-D-ribosyl)imidazole. ATP + Aminoimidazole ribotide + HCO3- <=> ADP + Orthophosphate + 5-Carboxyamino-1-(5-phospho-D-ribosyl)imidazole (R07404, EC 6.3.4.18). Catalysed by 5-(carboxyamino)imidazole ribonucleotide synthase: BK054_02660.
7. 5-Carboxyamino-1-(5-phospho-D-ribosyl)imidazole <=> 1-(5-Phospho-D-ribosyl)-5-amino-4-imidazolecarboxylate (R07405, EC 5.4.99.18). Catalysed by 5-(carboxyamino)imidazole ribonucleotide mutase: BK054_02665.
8. 1-(5-Phospho-D-ribosyl)-5-amino-4-imidazolecarboxylate <=> 1-(5'-Phosphoribosyl)-5-amino-4-(N-succinocarboxamide)-imidazole. ATP + 1-(5-Phospho-D-ribosyl)-5-amino-4-imidazolecarboxylate + L-Aspartate <=> ADP + Orthophosphate + 1-(5'-Phosphoribosyl)-5-amino-4-(N-succinocarboxamide)-imidazole (R04591, EC 6.3.2.6). Catalysed by phosphoribosylaminoimidazole-succinocarboxamide synthase: BK054_11500, BK054_13425.
9. 1-(5'-Phosphoribosyl)-5-amino-4-(N-succinocarboxamide)-imidazole <=> 1-(5'-Phosphoribosyl)-5-amino-4-imidazolecarboxamide. 1-(5'-Phosphoribosyl)-5-amino-4-(N-succinocarboxamide)-imidazole <=> Fumarate + 1-(5'-Phosphoribosyl)-5-amino-4-imidazolecarboxamide (R04559, EC 4.3.2.2). Catalysed by adenylosuccinate lyase: BK054_09285.
10. 1-(5'-Phosphoribosyl)-5-amino-4-imidazolecarboxamide <=> 1-(5'-Phosphoribosyl)-5-formamido-4-imidazolecarboxamide. 10-Formyltetrahydrofolate + 1-(5'-Phosphoribosyl)-5-amino-4-imidazolecarboxamide <=> Tetrahydrofolate + 1-(5'-Phosphoribosyl)-5-formamido-4-imidazolecarboxamide (R04560, EC 2.1.2.3). Catalysed by phosphoribosylaminoimidazolecarboxamide formyltransferase / IMP cyclohydrolase: BK054_08570.
11. 1-(5'-Phosphoribosyl)-5-formamido-4-imidazolecarboxamide <=> IMP. IMP + H2O <=> 1-(5'-Phosphoribosyl)-5-formamido-4-imidazolecarboxamide (R01127, EC 3.5.4.10). Catalysed by phosphoribosylaminoimidazolecarboxamide formyltransferase / IMP cyclohydrolase: BK054_08570.

Heme biosynthesis, plants and bacteria, glutamate => heme (module M00121, complete in this genome):
1. L-Glutamate <=> L-Glutamyl-tRNA(Glu). tRNA(Glu) + L-Glutamate + ATP <=> L-Glutamyl-tRNA(Glu) + Diphosphate + AMP (R05578, EC 6.1.1.17). Catalysed by glutamyl-tRNA synthetase: BK054_05290.
2. L-Glutamyl-tRNA(Glu) <=> (S)-4-Amino-5-oxopentanoate. L-Glutamyl-tRNA(Glu) + NADPH + H+ <=> (S)-4-Amino-5-oxopentanoate + tRNA(Glu) + NADP+ (R04109, EC 1.2.1.70). Catalysed by glutamyl-tRNA reductase: BK054_04245.
3. (S)-4-Amino-5-oxopentanoate <=> 5-Aminolevulinate. 5-Aminolevulinate <=> (S)-4-Amino-5-oxopentanoate (R02272, EC 5.4.3.8). Catalysed by glutamate-1-semialdehyde 2,1-aminomutase: BK054_03155.
4. 5-Aminolevulinate <=> Porphobilinogen. 2 5-Aminolevulinate <=> Porphobilinogen + 2 H2O (R00036, EC 4.2.1.24). Catalysed by porphobilinogen synthase: BK054_04215.
5. Porphobilinogen <=> Hydroxymethylbilane. 4 Porphobilinogen + H2O <=> Hydroxymethylbilane + 4 Ammonia (R00084, EC 2.5.1.61). Catalysed by hydroxymethylbilane synthase: BK054_04240.
6. Hydroxymethylbilane <=> Uroporphyrinogen III. Hydroxymethylbilane <=> Uroporphyrinogen III + H2O (R03165, EC 4.2.1.75). Catalysed by uroporphyrinogen-III synthase: BK054_03560, BK054_04235.
7. Uroporphyrinogen III <=> Coproporphyrinogen III. Uroporphyrinogen III <=> Coproporphyrinogen III + 4 CO2 (R03197, EC 4.1.1.37). Catalysed by uroporphyrinogen decarboxylase: BK054_04230.
8. Coproporphyrinogen III <=> Protoporphyrinogen IX. Coproporphyrinogen III + Oxygen <=> Protoporphyrinogen IX + 2 CO2 + 2 H2O (R03220, EC 1.3.3.3). Catalysed by coproporphyrinogen III oxidase: BK054_04220. Alternatively: Coproporphyrinogen III + 2 S-Adenosyl-L-methionine <=> Protoporphyrinogen IX + 2 CO2 + 2 L-Methionine + 2 5'-Deoxyadenosine (R06895, EC 1.3.98.3). Catalysed by oxygen-independent coproporphyrinogen III oxidase: BK054_14860.
9. Protoporphyrinogen IX <=> Protoporphyrin. Protoporphyrinogen IX + 3 Acceptor <=> Protoporphyrin + 3 Reduced acceptor (R12605, EC 1.3.99.-). Catalysed by protoporphyrinogen IX oxidase: BK054_04260.
10. Protoporphyrin <=> Heme. Protoporphyrin + Fe2+ <=> Heme + 2 H+ (R00310, EC 4.98.1.1). Catalysed by protoporphyrin/coproporphyrin ferrochelatase: BK054_04255.

Histidine biosynthesis, PRPP => histidine (module M00026, complete in this genome):
1. 5-Phospho-alpha-D-ribose 1-diphosphate <=> 1-(5-Phospho-D-ribosyl)-ATP. 1-(5-Phospho-D-ribosyl)-ATP + Diphosphate <=> ATP + 5-Phospho-alpha-D-ribose 1-diphosphate (R01071, EC 2.4.2.17). Catalysed by ATP phosphoribosyltransferase: BK054_17780.
2. 1-(5-Phospho-D-ribosyl)-ATP <=> Phosphoribosyl-AMP. 1-(5-Phospho-D-ribosyl)-ATP + H2O <=> Phosphoribosyl-AMP + Diphosphate (R04035, EC 3.6.1.31). Catalysed by phosphoribosyl-AMP cyclohydrolase / phosphoribosyl-ATP pyrophosphohydrolase: BK054_17745.
3. Phosphoribosyl-AMP <=> 5-(5-Phospho-D-ribosylaminoformimino)-1-(5-phosphoribosyl)-imidazole-4-carboxamide. Phosphoribosyl-AMP + H2O <=> 5-(5-Phospho-D-ribosylaminoformimino)-1-(5-phosphoribosyl)-imidazole-4-carboxamide (R04037, EC 3.5.4.19). Catalysed by phosphoribosyl-AMP cyclohydrolase / phosphoribosyl-ATP pyrophosphohydrolase: BK054_17745.
4. 5-(5-Phospho-D-ribosylaminoformimino)-1-(5-phosphoribosyl)-imidazole-4-carboxamide <=> N-(5'-Phospho-D-1'-ribulosylformimino)-5-amino-1-(5''-phospho-D-ribosyl)-4-imidazolecarboxamide (R04640, EC 5.3.1.16). Catalysed by phosphoribosylformimino-5-aminoimidazole carboxamide ribotide isomerase: BK054_17755.
5. N-(5'-Phospho-D-1'-ribulosylformimino)-5-amino-1-(5''-phospho-D-ribosyl)-4-imidazolecarboxamide <=> D-erythro-1-(Imidazol-4-yl)glycerol 3-phosphate. N-(5'-Phospho-D-1'-ribulosylformimino)-5-amino-1-(5''-phospho-D-ribosyl)-4-imidazolecarboxamide + L-Glutamine <=> D-erythro-1-(Imidazol-4-yl)glycerol 3-phosphate + 1-(5'-Phosphoribosyl)-5-amino-4-imidazolecarboxamide + L-Glutamate (R04558, EC 4.3.2.10). Catalysed by imidazole glycerol-phosphate synthase subunit HisF: BK054_17750; imidazole glycerol-phosphate synthase subunit HisH: BK054_17760.
6. D-erythro-1-(Imidazol-4-yl)glycerol 3-phosphate <=> 3-(Imidazol-4-yl)-2-oxopropyl phosphate. D-erythro-1-(Imidazol-4-yl)glycerol 3-phosphate <=> 3-(Imidazol-4-yl)-2-oxopropyl phosphate + H2O (R03457, EC 4.2.1.19). Catalysed by imidazoleglycerol-phosphate dehydratase / histidinol-phosphatase: BK054_17765.
7. 3-(Imidazol-4-yl)-2-oxopropyl phosphate <=> L-Histidinol phosphate. L-Histidinol phosphate + 2-Oxoglutarate <=> 3-(Imidazol-4-yl)-2-oxopropyl phosphate + L-Glutamate (R03243, EC 2.6.1.9). Catalysed by histidinol-phosphate aminotransferase: BK054_04350, BK054_17770.
8. L-Histidinol phosphate <=> L-Histidinol. L-Histidinol phosphate + H2O <=> L-Histidinol + Orthophosphate (R03013, EC 3.1.3.15). Catalysed by imidazoleglycerol-phosphate dehydratase / histidinol-phosphatase: BK054_17765.
9. L-Histidinol <=> L-Histidinal. L-Histidinol + NAD+ <=> L-Histidinal + NADH + H+ (R03012, EC 1.1.1.23). Catalysed by histidinol dehydrogenase: BK054_17775.
10. L-Histidinal <=> L-Histidine. L-Histidinal + H2O + NAD+ <=> L-Histidine + NADH + H+ (R01163, EC 1.1.1.23). Catalysed by histidinol dehydrogenase: BK054_17775.

Deoxyribonucleotide biosynthesis, ADP/GDP/CDP/UDP => dATP/dGTP/dCTP/dUTP (module M00053, complete in this genome):
1. ADP <=> dADP. dADP + Thioredoxin disulfide + H2O <=> Thioredoxin + ADP (R02017, EC 1.17.4.1). Catalysed by ribonucleoside-diphosphate reductase alpha chain: BK054_05560, BK054_07785; ribonucleoside-diphosphate reductase beta chain: BK054_05565, BK054_07780.
2. dADP <=> dATP. ATP + dADP <=> ADP + dATP (R01137, EC 2.7.4.6). Catalysed by nucleoside-diphosphate kinase: BK054_00815.
3. New starting compound: GDP <=> dGDP. dGDP + Thioredoxin disulfide + H2O <=> GDP + Thioredoxin (R02019, EC 1.17.4.1). Catalysed by ribonucleoside-diphosphate reductase alpha chain: BK054_05560, BK054_07785; ribonucleoside-diphosphate reductase beta chain: BK054_05565, BK054_07780.
4. dGDP <=> dGTP. ATP + dGDP <=> ADP + dGTP (R01857, EC 2.7.4.6). Catalysed by nucleoside-diphosphate kinase: BK054_00815.
5. New starting compound: CDP <=> dCDP. dCDP + Thioredoxin disulfide + H2O <=> Thioredoxin + CDP (R02024, EC 1.17.4.1). Catalysed by ribonucleoside-diphosphate reductase alpha chain: BK054_05560, BK054_07785; ribonucleoside-diphosphate reductase beta chain: BK054_05565, BK054_07780.
6. dCDP <=> dCTP. ATP + dCDP <=> ADP + dCTP (R02326, EC 2.7.4.6). Catalysed by nucleoside-diphosphate kinase: BK054_00815.
7. New starting compound: UDP <=> dUDP. dUDP + Thioredoxin disulfide + H2O <=> Thioredoxin + UDP (R02018, EC 1.17.4.1). Catalysed by ribonucleoside-diphosphate reductase alpha chain: BK054_05560, BK054_07785; ribonucleoside-diphosphate reductase beta chain: BK054_05565, BK054_07780.
8. dUDP <=> dUTP. ATP + dUDP <=> ADP + dUTP (R02331, EC 2.7.4.6). Catalysed by nucleoside-diphosphate kinase: BK054_00815.

Gluconeogenesis, oxaloacetate => fructose-6P (module M00003, complete in this genome):
1. Oxaloacetate <=> Phosphoenolpyruvate. ATP + Oxaloacetate <=> ADP + Phosphoenolpyruvate + CO2 (R00341, EC 4.1.1.49). Catalysed by phosphoenolpyruvate carboxykinase (ATP): BK054_03565.
2. Phosphoenolpyruvate <=> 2-Phospho-D-glycerate. 2-Phospho-D-glycerate <=> Phosphoenolpyruvate + H2O (R00658, EC 4.2.1.11). Catalysed by enolase 1/2/3: BK054_02390.
3. 2-Phospho-D-glycerate <=> 3-Phospho-D-glycerate (R01518, EC 5.4.2.12). Catalysed by 2,3-bisphosphoglycerate-independent phosphoglycerate mutase: BK054_07500.
4. 3-Phospho-D-glycerate <=> 3-Phospho-D-glyceroyl phosphate. ATP + 3-Phospho-D-glycerate <=> ADP + 3-Phospho-D-glyceroyl phosphate (R01512, EC 2.7.2.3). Catalysed by phosphoglycerate kinase: BK054_05490.
5. 3-Phospho-D-glyceroyl phosphate <=> D-Glyceraldehyde 3-phosphate. D-Glyceraldehyde 3-phosphate + Orthophosphate + NAD+ <=> 3-Phospho-D-glyceroyl phosphate + NADH + H+ (R01061, EC 1.2.1.12). Catalysed by glyceraldehyde 3-phosphate dehydrogenase (phosphorylating): BK054_09935, BK054_10740, BK054_12200.
6. D-Glyceraldehyde 3-phosphate <=> Glycerone phosphate (R01015, EC 5.3.1.1). Catalysed by triosephosphate isomerase (TIM): BK054_17945.
7. Glycerone phosphate + D-Glyceraldehyde 3-phosphate <=> D-Fructose 1,6-bisphosphate. D-Fructose 1,6-bisphosphate <=> Glycerone phosphate + D-Glyceraldehyde 3-phosphate (R01068, EC 4.1.2.13). Catalysed by fructose-bisphosphate aldolase, class II: BK054_08585.
8. D-Fructose 1,6-bisphosphate <=> D-Fructose 6-phosphate. D-Fructose 1,6-bisphosphate + H2O <=> D-Fructose 6-phosphate + Orthophosphate (R00762, EC 3.1.3.11). Catalysed by fructose-1,6-bisphosphatase I: BK054_06325.

Lysine biosynthesis, DAP dehydrogenase pathway, aspartate => lysine (module M00526, complete in this genome):
1. L-Aspartate <=> 4-Phospho-L-aspartate. ATP + L-Aspartate <=> ADP + 4-Phospho-L-aspartate (R00480, EC 2.7.2.4). Catalysed by aspartate kinase: BK054_06315, BK054_09185; bifunctional aspartokinase / homoserine dehydrogenase 1: BK054_06865, BK054_12670.
2. 4-Phospho-L-aspartate <=> L-Aspartate 4-semialdehyde. L-Aspartate 4-semialdehyde + Orthophosphate + NADP+ <=> 4-Phospho-L-aspartate + NADPH + H+ (R02291, EC 1.2.1.11). Catalysed by aspartate-semialdehyde dehydrogenase: BK054_06660.
